Toluene degradation in Thauera sp. (strain MZ1T)
Subsystem of Path2Models BMID000000140233, a genome-scale metabolic model of Thauera sp. (strain MZ1T). It holds 10 reactions and 23 genes.
The model assigns no subsystems; reactions are grouped by the KEGG pathway of their KEGG reaction, so a group may be only a fragment of its pathway. Arrows are two-way because the pipeline did not curate directions.

1. 4-cresol:acceptor oxidoreductase (methyl-hydroxylating) (MNXR15112_i), EC 1.17.99.1
   4 reduced ferredoxin + 4-hydroxybenzaldehyde <-> 4 oxidized ferredoxin + H2O + 4-methylphenol  (intracellular)
   Genes: Tmz1t_1840
   KEGG R02675

2. dienelactone hydrolase (MNXR58015_i), EC 3.1.1.45
   H2O + 3-Chloro-2-methyldienelactone <-> H(+) + 3-chloro-2-methyl-maleylacetate  (intracellular)
   Genes: Tmz1t_0774
   KEGG R09220

3. dienelactone hydrolase (MNXR10797_i), EC 3.1.1.-, 3.1.1.45
   H2O + 2-chloro-5-methyl-dienelactone <-> H(+) + 2-chloro-5-methyl-maleylacetate  (intracellular)
   Genes: Tmz1t_0774
   KEGG R09222

4. Benzaldehyde:NAD+ oxidoreductase (MNXR988_i), EC 1.17.1.4, 1.2.1.21, 1.2.1.24, 1.2.1.28, 1.2.1.29, 1.2.1.3, 1.2.1.36, 1.2.1.39, 1.2.1.5, 1.2.1.64, 1.5.1.12
   H2O + benzaldehyde + NAD(+) <-> 2 H(+) + NADH(2-) + benzoate  (intracellular)
   Genes: MetaCyc_GHEJ_1862_MONOMER
   KEGG R01419, R01486

5. benzaldehyde:NADP+ oxidoreductase (MNXR6971_i), EC 1.2.1.28, 1.2.1.5, 1.2.1.7
   H2O + benzaldehyde + NADP(+) <-> 2 H(+) + benzoate + NADPH  (intracellular)
   Genes: MetaCyc_GHEJ_2923_MONOMER
   KEGG R01420

6. R05599 (MNXR16220_i), EC 4.2.1.-
   H2O + (E)-2-benzylidenesuccinyl-CoA(5-) <-> 2-carboxymethyl-3-hydroxyphenylpropionyl-CoA  (intracellular)
   Genes: MetaCyc_GHEJ_87_MONOMER or MetaCyc_GHEJ_412_MONOMER or MetaCyc_GHEJ_649_MONOMER or MetaCyc_GHEJ_755_MONOMER or MetaCyc_GHEJ_883_MONOMER or MetaCyc_GHEJ_1518_MONOMER or MetaCyc_GHEJ_1523_MONOMER or MetaCyc_GHEJ_2304_MONOMER or MetaCyc_GHEJ_2428_MONOMER or MetaCyc_GHEJ_3453_MONOMER or MetaCyc_GHEJ_3554_MONOMER or MetaCyc_GHEJ_3934_MONOMER
   KEGG R05599

7. Toluene,NADPH:oxogen oxidoreductase (2-hydroxylating) (MNXR15356_i), EC 1.14.13.-
   H2O + NADP(+) + o-cresol <-> H(+) + dioxygen + NADPH + toluene  (intracellular)
   Genes: Tmz1t_3111 or Tmz1t_3112 or Tmz1t_3113 or Tmz1t_3114 or Tmz1t_3115 or Tmz1t_3116
   KEGG R03560

8. o-Cresol,NADPH:oxogen oxidoreductase (2-hydroxylating) (MNXR15381_i), EC 1.14.13.-
   H(+) + dioxygen + o-cresol + NADPH <-> 3-methylcatechol + H2O + NADP(+)  (intracellular)
   Genes: Tmz1t_3111 or Tmz1t_3112 or Tmz1t_3113 or Tmz1t_3114 or Tmz1t_3115 or Tmz1t_3116
   KEGG R03608

9. Toluene,NADPH:oxogen oxidoreductase (3-hydroxylating) (MNXR15357_i), EC 1.14.13.-
   H2O + 3-phenylphenol + NADP(+) <-> H(+) + dioxygen + NADPH + toluene  (intracellular)
   Genes: Tmz1t_0785
   KEGG R03562

10. 4-Hydroxybenzaldehyde:NADP+ oxidoreductase (MNXR10055_i), EC 1.2.1.-, 1.2.1.64, 1.2.1.7
   H2O + NADP(+) + 4-hydroxybenzaldehyde <-> 2 H(+) + 4-hydroxybenzoate + NADPH  (intracellular)
   KEGG R01294